One subsystem of model_bm_6 (elifesciences-publications/Brugia_metabolic_network), a genome-scale metabolic model of an organism or community that the file does not name: 5 reactions.
The model file names no subsystems; reactions are grouped by the subsystem or pathway that their identifiers have in BiGG, VMH, KEGG or MetaCyc, so a group may be only a fragment of its pathway.

reaction | equation | compartment | EC | gene rule | PMID
UDP-N-acetylmuramoyl-L-alanyl-D-glutamyl-L-lysine:alanyl-D-alanine | ATP + D-Alanyl-D-alanine + UDP-N-acetylmuramoyl-L-alanyl-gamma-D-glutamyl-L-lysine → ADP + Orthophosphate + UDPMurNAc(oyl-L-Ala-D-gamma-Glu-L-Lys-D-Ala-D-Ala) | compartment w | - | - | -
UDPMurAc(oyl-L-Ala-D-gamma-Glu-L-Lys-D-Ala-D-Ala):undecaprenyl-phosphate phospho-N-acetylmuramoyl-pentapeptide-transferase | UDPMurNAc(oyl-L-Ala-D-gamma-Glu-L-Lys-D-Ala-D-Ala) + di-trans,poly-cis-Undecaprenyl phosphate → UMP + MurAc(oyl-L-Ala-D-gamma-Glu-L-Lys-D-Ala-D-Ala)-diphospho-undecaprenol | compartment w | - | - | -
UDP-N-acetyl-D-glucosamine:N-acetyl-alpha-D-muramyl(oyl-L-Ala-gamma-D-Glu-L-Lys-D-Ala-D-Ala)-diphosphoundecaprenol 4-beta-N-acetylglucosaminlytransferase | UDP-N-acetyl-alpha-D-glucosamine + MurAc(oyl-L-Ala-D-gamma-Glu-L-Lys-D-Ala-D-Ala)-diphospho-undecaprenol → UDP + (GlcNAc)1 (MurNAc)1 (D-Ala-D-Ala-Lys-gamma-D-Glu-Ala)1 (PP-Und)1 | compartment w | - | - | -
UDP-N-acetylmuramoyl-L-alanyl-gamma-D-glutamyl-meso-2,6-diaminopimeloyl-D-alanyl-D-alanine:undecaprenyl-phosphate phospho-N-acetylmuramoyl-pentapeptide-transferase | UDP-N-acetylmuramoyl-L-alanyl-D-glutamyl-6-carboxy-L-lysyl-D-alanyl-D-alanine + di-trans,poly-cis-Undecaprenyl phosphate → UMP + Undecaprenyl-diphospho-N-acetylmuramoyl-L-alanyl-D-glutamyl-meso-2,6-diaminopimeloyl-D-alanyl-D-alan | compartment w | - | - | -
UDP-N-acetyl-D-glucosamine:undecaprenyl-diphospho-N-acetylmuramoyl-L-alanyl-gamma-D-glutamyl-meso-2,6-diaminopimeloyl-D-alanyl-D-alanine 4-beta-N-acetylglucosaminlytransferase | UDP-N-acetyl-alpha-D-glucosamine + Undecaprenyl-diphospho-N-acetylmuramoyl-L-alanyl-D-glutamyl-meso-2,6-diaminopimeloyl-D-alanyl-D-alan → UDP + (GlcNAc)1 (MurNAc)1 (D-Ala-D-Ala-A2pm-gamma-D-Glu-Ala)1 (PP-Und)1 | compartment w | - | - | -

Subsystem: Peptidoglycan biosynthesis